Path2Models BMID000000140371: Biosynthesis of siderophore group nonribosomal peptides
Organism: Nostoc punctiforme (strain ATCC 29133 / PCC 73102)
1 reaction and 2 genes.
The model assigns no subsystems; reactions are grouped by the KEGG pathway of their KEGG reaction, so a group may be only a fragment of its pathway. Arrows are two-way because the pipeline did not curate directions.

1. chorismate hydroxymutase (MNXR3070_i), EC 5.4.4.2, 5.4.99.6
   chorismate(2-) <=> isochorismate(2-)  (intracellular)
   Genes: Npun_F6461 or MetaCyc_GJNP_6329_MONOMER

Genes: Npun_F6461, MetaCyc_GJNP_6329_MONOMER